# De Novo Triacylglycerol Biosynthesis TG(18:0/14:0/18:3(6Z,9Z,12Z)) (SMP0152168, PW153837)

Organism: Bos taurus
Category: Metabolite Pathway / Metabolic
Propagated by homology from SMP0018252

## Description
A triglyceride (TG, triacylglycerol, TAG, or triacylglyceride) is an ester derived from glycerol and three fatty acids. Triglycerides are the main constituents of body fat in humans and other animals, as well as vegetable fat. They are also present in the blood to enable the bidirectional transference of adipose fat and blood glucose from the liver, and are a major component of human skin oils. (Wikipedia) De novo biosynthesis of triglycerides is also known as the phosphatidic acid pathway, and it is mainly associated with the liver and adipose tissue. All membrane-localized enzymes are coloured dark green in the image. First, dihydroxyacetone phosphate (or glycerone phosphate) from glycolysis is used by the cytosolic enzyme glycerol-3-phosphate dehydrogenase [NAD(+)] to synthesize sn-glycerol 3-phosphate. Second, the mitochondrial outer membrane enzyme glycerol-3-phosphate acyltransferase esterifies an acyl-group to the sn-1 position of sn-glycerol 3-phosphate to form 1-acyl-sn-glycerol 3-phosphate (lysophosphatidic acid or LPA). The next three steps are localized to the endoplasmic reticulum membrane. The enzyme 1-acyl-sn-glycerol-3-phosphate acyltransferase converts LPA into phosphatidic acid (1,2-diacyl-sn-glycerol 3-phosphate) by esterifying an acyl-group to the sn-2 position of the glycerol backbone. Next, magnesium-dependent phosphatidate phosphatase catalyzes the conversion of phosphatidic acid into diacylglycerol. Last, the enzyme diacylglycerol O-acyltransferase synthesizes triacylglycerol from diacylglycerol and a fatty acyl-CoA.

## Reactions among these elements
1. Dihydroxyacetone phosphate + NADH => Glycerol 3-phosphate + NAD; enzyme: Glycerol-3-phosphate dehydrogenase [NAD(+)], cytoplasmic (GPD1)
2. Stearoyl-CoA + Glycerol 3-phosphate => Coenzyme A + LysoPA(18:0/0:0); enzyme: Glycerol-3-phosphate acyltransferase (GNPAT), glycerol-3-phosphate acyltransferase
3. LysoPA(18:0/0:0) + Tetradecanoyl-CoA  => Coenzyme A + PA(18:0/14:0); enzyme: 1-Acyl-sn-glycerol-3-phosphate acyltransferase
4. PA(18:0/14:0) + Water => DG(18:0/14:0/0:0) + Phosphate; enzyme: Phosphatidate phosphatase
5. DG(18:0/14:0/0:0) + γ-Linolenoyl-CoA => TG(18:0/14:0/18:3(6Z,9Z,12Z)) + Coenzyme A; enzyme: Diacylglycerol O-acyltransferase

## Proteins
Glycerol-3-phosphate dehydrogenase [NAD(+)], cytoplasmic (GPD1, Q5EA88)

## Metabolites
Coenzyme A; DG(18:0/14:0/0:0); Dihydroxyacetone phosphate; Glycerol 3-phosphate; Hydrogen Ion; LysoPA(18:0/0:0); NAD; NADH; PA(18:0/14:0); Phosphate; Stearoyl-CoA; Tetradecanoyl-CoA ; TG(18:0/14:0/18:3(6Z,9Z,12Z)); Water; γ-Linolenoyl-CoA

## References
PMID 16305752, PMID 16276094, PMID 11860120, PMID 19393038, PMID 11827942, PMID 12077321